One subsystem of F_prausnitzii_A2165 (cumbof/muODE), a genome-scale metabolic model of an organism or community that the file does not name: 9 reactions and 4 genes.

reaction | equation | compartment | EC | gene rule | PMID
5,10-methylenetetrahydrofolate:NADP+ oxidoreductase | NADP + 5-10-Methylenetetrahydrofolate <=> NADPH + 5-10-Methenyltetrahydrofolate | cytosol | 1.5.1.5 | CP022479_1_2756 | -
5,10-Methenyltetrahydrofolate 5-hydrolase(decyclizing) | H2O + 5-10-Methenyltetrahydrofolate <=> H+ + 10-Formyltetrahydrofolate | cytosol | 3.5.4.9 | CP022479_1_2756 | -
5-methyltetrahydrofolate:NADP+ oxidoreductase | H+ + NADPH + 5-10-Methylenetetrahydrofolate => NADP + 5-Methyltetrahydrofolate | cytosol | 1.5.1.20 | CP022479_1_1129 | -
5-Methyltetrahydrofolate:L-homocysteine S-methyltransferase | Homocysteine + 5-Methyltetrahydrofolate => L-Methionine + Tetrahydrofolate | cytosol | 2.1.1.13 | CP022479_1_1961 | -
Formate:tetrahydrofolate ligase (ADP-forming) | ATP + Formate + Tetrahydrofolate => Phosphate + ADP + 10-Formyltetrahydrofolate | cytosol | 6.3.4.3 | CP022479_1_982 | -
5,10-Methylenetetrahydrofolate:glycine hydroxymethyltransferase | H2O + Glycine + 5-10-Methylenetetrahydrofolate <=> L-Serine + Tetrahydrofolate | cytosol | 2.1.2.1 | - | -
5,10-methylenetetrahydromethanopterin:glycine hydroxymethyltransferase | L-Serine + H4MPT => H2O + Glycine + 5,10-Methylenetetrahydromethanopterin | cytosol | 2.1.2.1 | - | - Closed in the default model.
5-methyltetrahydrofolate:NAD+ oxidoreductase | H+ + NADH + 5-10-Methylenetetrahydrofolate => NAD + 5-Methyltetrahydrofolate | cytosol | 1.5.1.20 | CP022479_1_1129 | -
5-methyltetrahydropteroyltri-L-glutamate:L-selenohomocysteine Se-methyltransferase | 5-Methyltetrahydropteroyltri-L-glutamate + Selenohomocysteine <=> Tetrahydropteroyltri-L-glutamate + Selenomethionine | cytosol | 2.1.1.13 | CP022479_1_1961 | -

Subsystem: folate transformations I